# Cardiolipin Biosynthesis CL(15:0/22:0/i-24:0/25:0) (PW305953)

Organism: Mus musculus
Category: Metabolic
Propagated by homology from PW223980

## Summary
Cardiolipin (CL) is an important component of the inner mitochondrial membrane where it constitutes about 20% of the total lipid composition. It is essential for the optimal function of numerous enzymes that are involved in mitochondrial energy metabolism (Wikipedia). Cardiolipin biosynthesis occurs mainly in the mitochondria, but there also exists an alternative synthesis route for CDP-diacylglycerol that takes place in the endoplasmic reticulum. This second route may supplement this pathway. All membrane-localized enzymes are coloured dark green in the image. First, dihydroxyacetone phosphate (or glycerone phosphate) from glycolysis is used by the cytosolic enzyme glycerol-3-phosphate dehydrogenase [NAD(+)] to synthesize sn-glycerol 3-phosphate. Second, the mitochondrial outer membrane enzyme glycerol-3-phosphate acyltransferase esterifies an acyl-group to the sn-1 position of sn-glycerol 3-phosphate to form 1-acyl-sn-glycerol 3-phosphate (lysophosphatidic acid or LPA). Third, the enzyme 1-acyl-sn-glycerol-3-phosphate acyltransferase converts LPA into phosphatidic acid (PA or 1,2-diacyl-sn-glycerol 3-phosphate) by esterifying an acyl-group to the sn-2 position of the glycerol backbone. PA is then transferred to the inner mitochondrial membrane to continue cardiolipin synthesis. Fourth, magnesium-dependent phosphatidate cytidylyltransferase catalyzes the conversion of PA into CDP-diacylglycerol. Fifth, CDP-diacylglycerol--glycerol-3-phosphate 3-phosphatidyltransferase synthesizes phosphatidylglycerophosphate (PGP). Sixth, phosphatidylglycerophosphatase and protein-tyrosine phosphatase dephosphorylates PGP to form phosphatidylglycerol (PG). Last, cardiolipin synthase catalyzes the synthesis of cardiolipin by transferring a phosphatidyl group from a second CDP-diacylglycerol to PG. It requires a divalent metal cation cofactor.

## Proteins
Glycerol-3-phosphate dehydrogenase [NAD(+)], cytoplasmic (Gpd1, P13707); Glycerol-3-phosphate dehydrogenase [NAD(+)], cytoplasmic (Gpd1, Q5DTS5); 1-Acyl-sn-glycerol-3-phosphate acyltransferase epsilon (Agpat5, Q9D1E8); 1-acyl-sn-glycerol-3-phosphate acyltransferase epsilon (Agpat5, Q8CGN6); Phosphatidate cytidylyltransferase 2 (Cds2, Q99L43); Phosphatidate cytidylyltransferase 2 (Cds2, Q6NSU1); CDP-diacylglycerol--glycerol-3-phosphate 3-phosphatidyltransferase, mitochondrial (Pgs1, Q8BHF7); CDP-diacylglycerol--glycerol-3-phosphate 3-phosphatidyltransferase, mitochondrial (Pgs1, Q8R4R7); Phosphatidylglycerophosphatase and protein-tyrosine phosphatase 1 (Ptpmt1, Q66GT5); Phosphatidylglycerophosphatase and protein-tyrosine phosphatase 1 (Ptpmt1, Q9D622); Glycerol-3-phosphate acyltransferase; Cardiolipin synthase

## Genes in the diagram
Gpam, Crls1

## Metabolites
CDP-DG(15:0/15:0); Coenzyme A; Cytidine monophosphate; Cytidine triphosphate; Dihydroxyacetone phosphate; Glycerol 3-phosphate; Hydrogen Ion; LysoPA(15:0/0:0); NAD; NADH; Oleoyl-CoA; PA(15:0/15:0); PG(16:0/16:0); PGP(15:0/15:0); Phosphate; Pyrophosphate; Tetradecanoyl-CoA ; Water

## Reactions among these elements
1. Dihydroxyacetone phosphate + NADH => Glycerol 3-phosphate + NAD; enzyme: Glycerol-3-phosphate dehydrogenase [NAD(+)], cytoplasmic (Gpd1)
2. CDP-DG(15:0/15:0) + Glycerol 3-phosphate => PGP(15:0/15:0) + Cytidine monophosphate; enzyme: CDP-diacylglycerol--glycerol-3-phosphate 3-phosphatidyltransferase, mitochondrial